# Homologous recombination - Hymenobacter sp. APR13
KEGG pathway hym03440
Organism: Hymenobacter sp. APR13 (Prokaryotes > Bacteria > Bacteroidota > Hymenobacter)
Derived from the reference map by orthology, which does not show that the pathway is active here.
Class: Genetic Information Processing > Replication and repair

Genes:
N008_08080: hypothetical protein [K07462; EC 3.1.-.-]
N008_05970: single-stranded DNA-binding protein [K03111]
N008_08145: hypothetical protein [K03629]
N008_05425: hypothetical protein [K03584]
N008_03015: hypothetical protein [K06187]
N008_11860: recombinase RecA [K03553]
N008_06875: hypothetical protein [K02335; EC 2.7.7.7]
N008_10535: hypothetical protein [K03550]
ruvB (N008_12025): Holliday junction DNA helicase RuvB [K03551; EC 5.6.2.4]
N008_01100: hypothetical protein [K01159; EC 3.1.21.10]
N008_02495: hypothetical protein [K03655; EC 5.6.2.4]
N008_05980: hypothetical protein [K03655; EC 5.6.2.4]
N008_12590: hypothetical protein [K02337; EC 2.7.7.7]
N008_00420: DNA polymerase III subunit beta [K02338; EC 2.7.7.7]
N008_04900: hypothetical protein [K02343; EC 2.7.7.7]
N008_18245: hypothetical protein [K02340; EC 2.7.7.7]
N008_12140: hypothetical protein [K02341; EC 2.7.7.7]
N008_18460: hypothetical protein [K02342; EC 2.7.7.7]
N008_13355: hypothetical protein [K04066; EC 5.6.2.4]
